Nitrogen metabolism in Pantoea dispersa
Subsystem of Pantoea.dispersa_26_model (LanCong07/maize), a genome-scale metabolic model of Pantoea dispersa. It holds 4 reactions and 1 gene.
The model file names no subsystems; reactions are grouped by the subsystem or pathway that their identifiers have in BiGG, VMH, KEGG or MetaCyc, so a group may be only a fragment of its pathway.

- ATP + CO2 + Ammonium ⇌ ADP + Carbamoyl phosphate + 2 H+ in the cytosol. Carbamate kinase (EC 2.7.2.2), no gene assigned. Rhea 10152, 10153; KEGG R00150; MetaNetX MNXR96482.
- 2 H+ [periplasm] + 3 Menaquinol 8 [cytosol] + Nitrite [periplasm] → 2 H2O [periplasm] + 3 Menaquinone 8 [cytosol] + Ammonium [periplasm]. Nitrite Reductase (Menaquinole-8, periplasm), no gene assigned. Rhea 29163, 29164; MetaNetX MNXR102065.
- ATP + Bicarbonate + Urea ⇌ ADP + Allophanate + H+ + Phosphate in the cytosol. Urea carboxylase (EC 6.3.4.6), encoded by bin3_fa_9. Rhea 20896, 20897; KEGG R00774; MetaNetX MNXR105149.
- Allophanate + H2O + 3 H+ → 2 CO2 + 2 Ammonium in the cytosol. Allophanate hydrolase (EC 3.5.1.54), encoded by bin3_fa_9. Rhea 19029, 19030; KEGG R00005; MetaNetX MNXR95786.